A KEGG organism pathway
Organism: Yersinia pseudotuberculosis ATCC 6904 (Prokaryotes > Bacteria > Enterobacteria > Yersinia)
Genes are placed on KEGG's reference pathway by orthology. The organism may not use every step.

Reaction sequence 1
Step 1: beta-D-Glucose 6-phosphate => D-Glucono-1,5-lactone 6-phosphate. beta-D-Glucose 6-phosphate + NADP+ <=> D-Glucono-1,5-lactone 6-phosphate + NADPH + H+ (R02736, EC 1.1.1.363, 1.1.1.49). Catalysed by glucose-6-phosphate 1-dehydrogenase: zwf (DJ40_259). Alternatively: beta-D-Glucose 6-phosphate + NAD+ <=> D-Glucono-1,5-lactone 6-phosphate + NADH + H+ (R10907, EC 1.1.1.363). Catalysed by glucose-6-phosphate 1-dehydrogenase: zwf.
Step 2: D-Glucono-1,5-lactone 6-phosphate => 6-Phospho-D-gluconate. D-Glucono-1,5-lactone 6-phosphate + H2O <=> 6-Phospho-D-gluconate (R02035, EC 3.1.1.31). Catalysed by 6-phosphogluconolactonase: DJ40_1062.
Step 3: 6-Phospho-D-gluconate => D-Ribulose 5-phosphate. 6-Phospho-D-gluconate + NADP+ <=> D-Ribulose 5-phosphate + CO2 + NADPH + H+ (R01528, EC 1.1.1.44). Catalysed by 6-phosphogluconate dehydrogenase: gnd (DJ40_659). Alternatively: 6-Phospho-D-gluconate + NAD+ <=> D-Ribulose 5-phosphate + CO2 + NADH + H+ (R10221, EC 1.1.1.343). Catalysed by 6-phosphogluconate dehydrogenase: gnd.
Step 4: D-Ribulose 5-phosphate <=> D-Xylulose 5-phosphate (R01529, EC 5.1.3.1). Catalysed by ribulose-phosphate 3-epimerase: rpe (DJ40_2650).
Step 5: From the product of step 3: D-Ribulose 5-phosphate <=> D-Ribose 5-phosphate. D-Ribose 5-phosphate <=> D-Ribulose 5-phosphate (R01056, EC 5.3.1.6). Catalysed by ribose 5-phosphate isomerase A: rpiA (DJ40_3321), rpiA (DJ40_905); ribose 5-phosphate isomerase B: rpiB (DJ40_1594).
Step 6: D-Ribose 5-phosphate + D-Xylulose 5-phosphate <=> Sedoheptulose 7-phosphate + D-Glyceraldehyde 3-phosphate. Sedoheptulose 7-phosphate + D-Glyceraldehyde 3-phosphate <=> D-Ribose 5-phosphate + D-Xylulose 5-phosphate (R01641, EC 2.2.1.1). Catalysed by transketolase: DJ40_1556, DJ40_1557, tkt (DJ40_3313).
Step 7: Sedoheptulose 7-phosphate + D-Glyceraldehyde 3-phosphate <=> D-Erythrose 4-phosphate + D-Fructose 6-phosphate (R08575, EC 2.2.1.2). Catalysed by transaldolase: tal (DJ40_1763).
Step 8: D-Erythrose 4-phosphate + D-Xylulose 5-phosphate <=> D-Fructose 6-phosphate + D-Glyceraldehyde 3-phosphate. D-Fructose 6-phosphate + D-Glyceraldehyde 3-phosphate <=> D-Erythrose 4-phosphate + D-Xylulose 5-phosphate (R01067, EC 2.2.1.1). Catalysed by transketolase: DJ40_1556, DJ40_1557, tkt.
Step 9: D-Fructose 6-phosphate <=> alpha-D-Glucose 6-phosphate. alpha-D-Glucose 6-phosphate <=> D-Fructose 6-phosphate (R13199, EC 5.3.1.9). Catalysed by glucose-6-phosphate isomerase: pgi (DJ40_2757).
Step 10: alpha-D-Glucose 6-phosphate <=> beta-D-Glucose 6-phosphate (R02739, EC 5.3.1.9). Catalysed by glucose-6-phosphate isomerase: pgi.

Reaction sequence 2
Step 1: alpha-D-Glucose => alpha-D-Glucose 6-phosphate. ATP + alpha-D-Glucose <=> ADP + alpha-D-Glucose 6-phosphate (R01786, EC 2.7.1.2). Catalysed by glucokinase: glk (DJ40_3842).
Step 2: alpha-D-Glucose 6-phosphate <=> D-Fructose 6-phosphate. Reaction R13199 (pgi), as in step 9 of reaction sequence 1.
Step 3: D-Fructose 6-phosphate => D-Fructose 1,6-bisphosphate. ATP + D-Fructose 6-phosphate <=> ADP + D-Fructose 1,6-bisphosphate (R00756, EC 2.7.1.11). Catalysed by 6-phosphofructokinase 1: pfkA (DJ40_2349).
Step 4: D-Fructose 1,6-bisphosphate <=> Glycerone phosphate + D-Glyceraldehyde 3-phosphate (R01068, EC 4.1.2.13). Catalysed by fructose-bisphosphate aldolase, class II: DJ40_2592, fbaA (DJ40_3316).
Step 5: Glycerone phosphate <=> D-Glyceraldehyde 3-phosphate. D-Glyceraldehyde 3-phosphate <=> Glycerone phosphate (R01015, EC 5.3.1.1). Catalysed by triosephosphate isomerase (TIM): tpiA (DJ40_2342).
Step 6: D-Glyceraldehyde 3-phosphate <=> 3-Phospho-D-glyceroyl phosphate. D-Glyceraldehyde 3-phosphate + Orthophosphate + NAD+ <=> 3-Phospho-D-glyceroyl phosphate + NADH + H+ (R01061, EC 1.2.1.12). Catalysed by glyceraldehyde 3-phosphate dehydrogenase (phosphorylating): gap (DJ40_222).
Step 7: 3-Phospho-D-glyceroyl phosphate <=> 3-Phospho-D-glycerate. ATP + 3-Phospho-D-glycerate <=> ADP + 3-Phospho-D-glyceroyl phosphate (R01512, EC 2.7.2.3). Catalysed by phosphoglycerate kinase: pgk (DJ40_3315).
Step 8: 3-Phospho-D-glycerate <=> 2-Phospho-D-glycerate. 2-Phospho-D-glycerate <=> 3-Phospho-D-glycerate (R01518, EC 5.4.2.11, 5.4.2.12). Catalysed by 2,3-bisphosphoglycerate-dependent phosphoglycerate mutase: gpmA (DJ40_1077); 2,3-bisphosphoglycerate-independent phosphoglycerate mutase: gpmI (DJ40_2362); 2,3-bisphosphoglycerate-dependent phosphoglycerate mutase: DJ40_1773.
Step 9: 2-Phospho-D-glycerate <=> Phosphoenolpyruvate. 2-Phospho-D-glycerate <=> Phosphoenolpyruvate + H2O (R00658, EC 4.2.1.11). Catalysed by enolase 1/2/3: eno (DJ40_1618).
Step 10: Phosphoenolpyruvate => Pyruvate. ATP + Pyruvate <=> ADP + Phosphoenolpyruvate (R00200, EC 2.7.1.40). Catalysed by pyruvate kinase: pyk (DJ40_261), pyk (DJ40_4279).

Reaction sequence 3
Step 1: Acetyl-CoA + Oxaloacetate <=> Citrate. Citrate + CoA <=> Acetyl-CoA + H2O + Oxaloacetate (R00351, EC 2.3.3.1). Catalysed by citrate synthase: gltA (DJ40_1105).
Step 2: Citrate => Isocitrate. Citrate <=> cis-Aconitate + H2O (R01325, EC 4.2.1.3). Catalysed by aconitate hydratase: acnA (DJ40_161); aconitate hydratase 2 / 2-methylisocitrate dehydratase: acnB (DJ40_1656). Then: Isocitrate <=> cis-Aconitate + H2O (R01900, EC 4.2.1.3). Catalysed by aconitate hydratase: acnA; aconitate hydratase 2 / 2-methylisocitrate dehydratase: acnB. Alternatively: Citrate <=> Isocitrate (R01324, EC 4.2.1.3). Catalysed by aconitate hydratase: acnA; aconitate hydratase 2 / 2-methylisocitrate dehydratase: acnB.
Step 3: Isocitrate => 2-Oxoglutarate. Isocitrate + NADP+ <=> Oxalosuccinate + NADPH + H+ (R01899, EC 1.1.1.42). Catalysed by isocitrate dehydrogenase: icd (DJ40_4107). Then: Oxalosuccinate <=> 2-Oxoglutarate + CO2 (R00268, EC 1.1.1.42). Catalysed by isocitrate dehydrogenase: icd. Alternatively: Isocitrate + NADP+ <=> 2-Oxoglutarate + CO2 + NADPH + H+ (R00267, EC 1.1.1.42). Catalysed by isocitrate dehydrogenase: icd.
Step 4: 2-Oxoglutarate + Enzyme N6-(lipoyl)lysine => [Dihydrolipoyllysine-residue succinyltransferase] S-succinyldihydrolipoyllysine. 2-Oxoglutarate + Thiamin diphosphate <=> 3-Carboxy-1-hydroxypropyl-ThPP + CO2 (R00621, EC 1.2.4.2). Catalysed by 2-oxoglutarate dehydrogenase E1 component: sucA (DJ40_1100). Then: 3-Carboxy-1-hydroxypropyl-ThPP + Enzyme N6-(lipoyl)lysine <=> [Dihydrolipoyllysine-residue succinyltransferase] S-succinyldihydrolipoyllysine + Thiamin diphosphate (R03316, EC 1.2.4.2). Catalysed by 2-oxoglutarate dehydrogenase E1 component: sucA. Alternatively: 2-Oxoglutarate + Enzyme N6-(lipoyl)lysine <=> [Dihydrolipoyllysine-residue succinyltransferase] S-succinyldihydrolipoyllysine + CO2 (R01700, EC 1.2.4.2). Catalysed by 2-oxoglutarate dehydrogenase E1 component: sucA.
Step 5: [Dihydrolipoyllysine-residue succinyltransferase] S-succinyldihydrolipoyllysine => Succinyl-CoA + Enzyme N6-(dihydrolipoyl)lysine. Succinyl-CoA + Enzyme N6-(dihydrolipoyl)lysine <=> CoA + [Dihydrolipoyllysine-residue succinyltransferase] S-succinyldihydrolipoyllysine (R02570, EC 2.3.1.61). Catalysed by 2-oxoglutarate dehydrogenase E2 component (dihydrolipoamide succinyltransferase): sucB (DJ40_1099).
Step 6: Enzyme N6-(dihydrolipoyl)lysine => Enzyme N6-(lipoyl)lysine. Enzyme N6-(dihydrolipoyl)lysine + NAD+ <=> Enzyme N6-(lipoyl)lysine + NADH + H+ (R07618, EC 1.8.1.4). Catalysed by dihydrolipoyl dehydrogenase: lpdA (DJ40_1657), DJ40_2305.
Step 7: Succinyl-CoA <=> Succinate. ATP + Succinate + CoA <=> ADP + Orthophosphate + Succinyl-CoA (R00405, EC 6.2.1.5). Catalysed by succinyl-CoA synthetase alpha subunit: sucD (DJ40_1097); succinyl-CoA synthetase beta subunit: sucC (DJ40_1098).
Step 8: Succinate <=> Fumarate. Quinone + Succinate <=> Hydroquinone + Fumarate (R02164, EC 1.3.5.1). Catalysed by succinate dehydrogenase flavoprotein subunit: sdhA (DJ40_1102); succinate dehydrogenase iron-sulfur subunit: sdhB (DJ40_1101); succinate dehydrogenase cytochrome b subunit: sdhC (DJ40_1104); succinate dehydrogenase membrane anchor subunit: sdhD (DJ40_1103); succinate dehydrogenase flavoprotein subunit: frdA (DJ40_1994); succinate dehydrogenase iron-sulfur subunit: frdB (DJ40_1995); succinate dehydrogenase subunit C: frdC (DJ40_1996); succinate dehydrogenase subunit D: frdD (DJ40_1997).
Step 9: Fumarate <=> (S)-Malate. (S)-Malate <=> Fumarate + H2O (R01082, EC 4.2.1.2). Catalysed by fumarate hydratase, class I: fumA (DJ40_1577); fumarate hydratase, class II: fumC (DJ40_121).
Step 10: (S)-Malate <=> Oxaloacetate. (S)-Malate + NAD+ <=> Oxaloacetate + NADH + H+ (R00342, EC 1.1.1.37). Catalysed by malate dehydrogenase: mdh (DJ40_1944).

Reaction sequence 4
Step 1: Acetyl-CoA + Oxaloacetate <=> Citrate. Reaction R00351 (gltA), as in step 1 of reaction sequence 3.
Step 2: Citrate => cis-Aconitate. Reaction R01325 (acnA, acnB), as in step 2 of reaction sequence 3.
Step 3: cis-Aconitate => Isocitrate. Reaction R01900 (acnA, acnB), as in step 2 of reaction sequence 3.
Step 4: Isocitrate => Glyoxylate. Isocitrate <=> Succinate + Glyoxylate (R00479, EC 4.1.3.1). Catalysed by isocitrate/methylisocitrate lyase: aceA (DJ40_2751).
Step 5: Acetyl-CoA + Glyoxylate <=> (S)-Malate. (S)-Malate + CoA <=> Acetyl-CoA + H2O + Glyoxylate (R00472, EC 2.3.3.9). Catalysed by malate synthase: aceB (DJ40_2750).
Step 6: (S)-Malate <=> Oxaloacetate. Reaction R00342 (mdh), as in step 10 of reaction sequence 3.

Reaction sequence 5
Step 1: beta-D-Glucose 6-phosphate => D-Glucono-1,5-lactone 6-phosphate. Reaction R02736 (zwf), as in step 1 of reaction sequence 1.
Step 2: D-Glucono-1,5-lactone 6-phosphate => 6-Phospho-D-gluconate. Reaction R02035 (DJ40_1062), as in step 2 of reaction sequence 1.
Step 3: 6-Phospho-D-gluconate => 2-Dehydro-3-deoxy-6-phospho-D-gluconate. 6-Phospho-D-gluconate <=> 2-Dehydro-3-deoxy-6-phospho-D-gluconate + H2O (R02036, EC 4.2.1.12). Catalysed by phosphogluconate dehydratase: edd (DJ40_3978).
Step 4: 2-Dehydro-3-deoxy-6-phospho-D-gluconate <=> D-Glyceraldehyde 3-phosphate + Pyruvate (R05605, EC 4.1.2.14). Catalysed by 2-dehydro-3-deoxyphosphogluconate aldolase / (4S)-4-hydroxy-2-oxoglutarate aldolase: eda (DJ40_257).

Reaction sequence 6
Step 1: Glycine + Lipoylprotein <=> [Protein]-S8-aminomethyldihydrolipoyllysine + CO2 (R03425, EC 1.4.4.2). Catalysed by glycine cleavage system P protein (glycine dehydrogenase): gcvP (DJ40_3331).
Step 2: [Protein]-S8-aminomethyldihydrolipoyllysine + Tetrahydrofolate <=> Dihydrolipoylprotein + 5,10-Methylenetetrahydrofolate + Ammonia (R04125, EC 2.1.2.10). Catalysed by glycine cleavage system T protein (aminomethyltransferase): gcvT (DJ40_3329).
Step 3: Dihydrolipoylprotein => Lipoylprotein. Dihydrolipoylprotein + NAD+ <=> Lipoylprotein + NADH + H+ (R03815, EC 1.8.1.4). Catalysed by dihydrolipoyl dehydrogenase: lpdA, DJ40_2305.
Step 4: From the substrate of step 2: Glycine + Tetrahydrofolate => Ammonia + 5,10-Methylenetetrahydrofolate. Glycine + Tetrahydrofolate + NAD+ <=> 5,10-Methylenetetrahydrofolate + Ammonia + CO2 + NADH + H+ (R01221, EC 1.4.1.27). Catalysed by glycine cleavage system P protein (glycine dehydrogenase): gcvP; dihydrolipoyl dehydrogenase: lpdA, DJ40_2305; glycine cleavage system T protein (aminomethyltransferase): gcvT; glycine cleavage system H protein: gcvH (DJ40_3330).

Reaction sequence 7
Step 1: 3-Phospho-D-glycerate => 3-Phosphonooxypyruvate. 3-Phospho-D-glycerate + NAD+ <=> 3-Phosphonooxypyruvate + NADH + H+ (R01513, EC 1.1.1.95). Catalysed by D-3-phosphoglycerate dehydrogenase / 2-oxoglutarate reductase: serA (DJ40_3322), DJ40_909.
Step 2: 3-Phosphonooxypyruvate => O-Phospho-L-serine. O-Phospho-L-serine + 2-Oxoglutarate <=> 3-Phosphonooxypyruvate + L-Glutamate (R04173, EC 2.6.1.52). Catalysed by phosphoserine aminotransferase: serC (DJ40_813).
Step 3: O-Phospho-L-serine => L-Serine. O-Phospho-L-serine + H2O <=> L-Serine + Orthophosphate (R00582, EC 3.1.3.3). Catalysed by phosphoserine phosphatase: serB (DJ40_1786).

Reaction sequence 8
Step 1: Pyruvate + Thiamin diphosphate => 2-(alpha-Hydroxyethyl)thiamine diphosphate. Pyruvate + Thiamin diphosphate <=> 2-(alpha-Hydroxyethyl)thiamine diphosphate + CO2 (R00014, EC 1.2.4.1). Catalysed by pyruvate dehydrogenase E1 component: aceE (DJ40_1659).
Step 2: 2-(alpha-Hydroxyethyl)thiamine diphosphate + Enzyme N6-(lipoyl)lysine <=> [Dihydrolipoyllysine-residue acetyltransferase] S-acetyldihydrolipoyllysine + Thiamin diphosphate (R03270, EC 1.2.4.1). Catalysed by pyruvate dehydrogenase E1 component: aceE.
Step 3: [Dihydrolipoyllysine-residue acetyltransferase] S-acetyldihydrolipoyllysine => Acetyl-CoA + Enzyme N6-(dihydrolipoyl)lysine. Acetyl-CoA + Enzyme N6-(dihydrolipoyl)lysine <=> CoA + [Dihydrolipoyllysine-residue acetyltransferase] S-acetyldihydrolipoyllysine (R02569, EC 2.3.1.12). Catalysed by pyruvate dehydrogenase E2 component (dihydrolipoyllysine-residue acetyltransferase): aceF (DJ40_1658).
  Alternative to steps 1-3: Pyruvate => Acetyl-CoA. Pyruvate + CoA + NAD+ <=> Acetyl-CoA + CO2 + NADH + H+ (R00209, EC 1.2.1.104). Catalysed by pyruvate dehydrogenase E1 component: aceE; dihydrolipoyl dehydrogenase: lpdA, DJ40_2305; pyruvate dehydrogenase E2 component (dihydrolipoyllysine-residue acetyltransferase): aceF. Alternatively: 2 Reduced ferredoxin + Acetyl-CoA + CO2 + 2 H+ <=> 2 Oxidized ferredoxin + Pyruvate + CoA (R01196, EC 1.2.7.1). Catalysed by pyruvate-ferredoxin/flavodoxin oxidoreductase: nifJ (DJ40_55). Alternatively: Pyruvate + CoA + Oxidized flavodoxin <=> Acetyl-CoA + CO2 + Reduced flavodoxin (R10866, EC 1.2.8.1). Catalysed by pyruvate-ferredoxin/flavodoxin oxidoreductase: nifJ.
Step 4: Enzyme N6-(dihydrolipoyl)lysine => Enzyme N6-(lipoyl)lysine. Reaction R07618 (lpdA, DJ40_2305), as in step 6 of reaction sequence 3.

Reaction sequence 9
Step 1: L-Serine => O-Acetyl-L-serine. L-Serine + Acetyl-CoA <=> O-Acetyl-L-serine + CoA (R00586, EC 2.3.1.30). Catalysed by serine O-acetyltransferase: cysE (DJ40_2357).
Step 2: O-Acetyl-L-serine + Hydrogen sulfide => L-Cysteine. O-Acetyl-L-serine + Hydrogen sulfide <=> L-Cysteine + Acetate (R00897, EC 2.5.1.47). Catalysed by cysteine synthase: DJ40_1389, DJ40_2538, cysK (DJ40_3821).

Reaction sequence 10
Step 1: Acetyl-CoA <=> Acetyl phosphate. Acetyl-CoA + Orthophosphate <=> CoA + Acetyl phosphate (R00230, EC 2.3.1.8). Catalysed by phosphate acetyltransferase: pta (DJ40_3946).
Step 2: Acetyl phosphate <=> Acetate. ATP + Acetate <=> ADP + Acetyl phosphate (R00315, EC 2.7.2.1). Catalysed by acetate kinase: ackA (DJ40_3947).

Reaction sequence 11 (genes listed for only part of it)
Step 1: CO2 + D-Ribulose 1,5-bisphosphate => 3-Phospho-D-glycerate. Reaction R00024. No gene is listed for this step.
Step 2: 3-Phospho-D-glycerate <=> 3-Phospho-D-glyceroyl phosphate. Reaction R01512 (pgk), as in step 7 of reaction sequence 2.
Step 3: 3-Phospho-D-glyceroyl phosphate <=> D-Glyceraldehyde 3-phosphate. Reaction R01061 (gap), as in step 6 of reaction sequence 2.
Step 4: D-Glyceraldehyde 3-phosphate <=> Glycerone phosphate. Reaction R01015 (tpiA), as in step 5 of reaction sequence 2.
Step 5: D-Glyceraldehyde 3-phosphate + Glycerone phosphate <=> D-Fructose 1,6-bisphosphate. Reaction R01068 (DJ40_2592, fbaA), as in step 4 of reaction sequence 2.
Step 6: D-Fructose 1,6-bisphosphate => D-Fructose 6-phosphate. D-Fructose 1,6-bisphosphate + H2O <=> D-Fructose 6-phosphate + Orthophosphate (R00762, EC 3.1.3.11). Catalysed by fructose-1,6-bisphosphatase II: glpX (DJ40_2338); fructose-1,6-bisphosphatase I: fbp (DJ40_1948).
Step 7: D-Fructose 6-phosphate + D-Glyceraldehyde 3-phosphate <=> D-Erythrose 4-phosphate + D-Xylulose 5-phosphate. Reaction R01067 (DJ40_1556, DJ40_1557, tkt), as in step 8 of reaction sequence 1.
Step 8: D-Erythrose 4-phosphate + Glycerone phosphate => Sedoheptulose 1,7-bisphosphate. Sedoheptulose 1,7-bisphosphate <=> Glycerone phosphate + D-Erythrose 4-phosphate (R01829, EC 4.1.2.13). Catalysed by fructose-bisphosphate aldolase, class II: DJ40_2592, fbaA.
Step 9: From the product of step 7: D-Erythrose 4-phosphate + D-Fructose 6-phosphate <=> Sedoheptulose 7-phosphate + D-Glyceraldehyde 3-phosphate. Reaction R08575 (tal), as in step 7 of reaction sequence 1.
Step 10: From the product of step 8: Sedoheptulose 1,7-bisphosphate => Sedoheptulose 7-phosphate. Reaction R01845. No gene is listed for this step.
Step 11: Sedoheptulose 7-phosphate + D-Glyceraldehyde 3-phosphate <=> D-Ribose 5-phosphate + D-Xylulose 5-phosphate. Reaction R01641 (DJ40_1556, DJ40_1557, tkt), as in step 6 of reaction sequence 1.
Step 12: D-Ribose 5-phosphate <=> D-Ribulose 5-phosphate. Reaction R01056 (rpiA, rpiB), as in step 5 of reaction sequence 1.
Step 13: From the product of step 11: D-Xylulose 5-phosphate <=> D-Ribulose 5-phosphate. Reaction R01529 (rpe), as in step 4 of reaction sequence 1.
Step 14: D-Ribulose 5-phosphate => D-Ribulose 1,5-bisphosphate. ATP + D-Ribulose 5-phosphate <=> ADP + D-Ribulose 1,5-bisphosphate (R01523, EC 2.7.1.19). Catalysed by phosphoribulokinase: DJ40_2670.

Reaction sequence 12 (genes listed for only part of it)
Step 1: Acetyl-CoA <=> Pyruvate. Reaction R01196 (nifJ), as in the alternative to steps 1-3 of reaction sequence 8. Alternatively: Reaction R10866 (nifJ), as in the alternative to steps 1-3 of reaction sequence 8.
Step 2: Pyruvate => Phosphoenolpyruvate. ATP + Pyruvate + H2O <=> AMP + Phosphoenolpyruvate + Orthophosphate (R00199, EC 2.7.9.2). Catalysed by pyruvate, water dikinase: ppsA (DJ40_4267).
Step 3: Phosphoenolpyruvate => Oxaloacetate. Orthophosphate + Oxaloacetate <=> H2O + Phosphoenolpyruvate + CO2 (R00345, EC 4.1.1.31). Catalysed by phosphoenolpyruvate carboxylase: DJ40_2316.
Step 4: Oxaloacetate <=> (S)-Malate. Reaction R00342 (mdh), as in step 10 of reaction sequence 3.
Step 5: (S)-Malate <=> Fumarate. Reaction R01082 (fumA, fumC), as in step 9 of reaction sequence 3.
Step 6: Fumarate <=> Succinate. Reaction R02164 (sdhA, sdhB, sdhC, sdhD, frdA, frdB, frdC, frdD), as in step 8 of reaction sequence 3.
Step 7: Succinate <=> Succinyl-CoA. Reaction R00405 (sucD, sucC), as in step 7 of reaction sequence 3.
Step 8: Succinyl-CoA <=> 2-Oxoglutarate. Reaction R01197. No gene is listed for this step.
Step 9: 2-Oxoglutarate <=> Isocitrate. Reaction R00267 (icd), as in step 3 of reaction sequence 3.
Step 10: Isocitrate => cis-Aconitate. Reaction R01900 (acnA, acnB), as in step 2 of reaction sequence 3.
Step 11: cis-Aconitate => Citrate. Reaction R01325 (acnA, acnB), as in step 2 of reaction sequence 3.
Step 12: Citrate => (3S)-Citryl-CoA. Reaction R01322. No gene is listed for this step.
Step 13: (3S)-Citryl-CoA => Oxaloacetate + Acetyl-CoA. Reaction R00354. No gene is listed for this step.

Further reactions
  Acetyl-CoA => Malonyl-CoA. ATP + Acetyl-CoA + HCO3- <=> ADP + Orthophosphate + Malonyl-CoA (R00742, EC 6.4.1.2). Catalysed by acetyl-CoA carboxylase, biotin carboxylase subunit: accC (DJ40_2842); acetyl-CoA carboxylase carboxyl transferase subunit alpha: accA (DJ40_3494); acetyl-CoA carboxylase carboxyl transferase subunit beta: accD (DJ40_3928); acetyl-CoA carboxylase biotin carboxyl carrier protein: accB (DJ40_2843).
  3-Hydroxypropionyl-CoA => Propenoyl-CoA. 3-Hydroxypropionyl-CoA <=> Propenoyl-CoA + H2O (R03045, EC 4.2.1.17). Catalysed by 3-hydroxyacyl-CoA dehydrogenase / enoyl-CoA hydratase / 3-hydroxybutyryl-CoA epimerase: fadJ (DJ40_3908); 3-hydroxyacyl-CoA dehydrogenase / enoyl-CoA hydratase / 3-hydroxybutyryl-CoA epimerase / enoyl-CoA isomerase: fadB (DJ40_2154).
  Crotonoyl-CoA <=> (S)-3-Hydroxybutanoyl-CoA. (S)-3-Hydroxybutanoyl-CoA <=> Crotonoyl-CoA + H2O (R03026, EC 4.2.1.17). Catalysed by 3-hydroxyacyl-CoA dehydrogenase / enoyl-CoA hydratase / 3-hydroxybutyryl-CoA epimerase: fadJ; 3-hydroxyacyl-CoA dehydrogenase / enoyl-CoA hydratase / 3-hydroxybutyryl-CoA epimerase / enoyl-CoA isomerase: fadB.
  (S)-3-Hydroxybutanoyl-CoA <=> Acetoacetyl-CoA. (S)-3-Hydroxybutanoyl-CoA + NAD+ <=> Acetoacetyl-CoA + NADH + H+ (R01975, EC 1.1.1.35). Catalysed by 3-hydroxyacyl-CoA dehydrogenase / enoyl-CoA hydratase / 3-hydroxybutyryl-CoA epimerase: fadJ; 3-hydroxyacyl-CoA dehydrogenase / enoyl-CoA hydratase / 3-hydroxybutyryl-CoA epimerase / enoyl-CoA isomerase: fadB.
  Hydrogen peroxide => Oxygen. 2 Hydrogen peroxide <=> Oxygen + 2 H2O (R00009, EC 1.11.1.6). Catalysed by catalase: katA (DJ40_992).
  Glycine => L-Serine. 5,10-Methylenetetrahydrofolate + Glycine + H2O <=> Tetrahydrofolate + L-Serine (R00945, EC 2.1.2.1). Catalysed by glycine hydroxymethyltransferase: glyA (DJ40_3676).
  (S)-Malate <=> Pyruvate. (S)-Malate + NAD+ <=> Pyruvate + CO2 + NADH + H+ (R00214, EC 1.1.1.38). Catalysed by malate dehydrogenase (oxaloacetate-decarboxylating): maeA (DJ40_686).
  Acetate => Acetyl-CoA. ATP + Acetate + CoA <=> AMP + Diphosphate + Acetyl-CoA (R00235, EC 6.2.1.1). Catalysed by acetyl-CoA synthetase: acs (DJ40_2099).
  CO2 => Formate. CO2 + Hydrogen <=> Formate (R12754, EC 1.17.98.5). Catalysed by formate dehydrogenase (hydrogenase) / hydrogen-dependent carbon dioxide reductase: DJ40_2009.
  10-Formyltetrahydrofolate => 5,10-Methenyltetrahydrofolate. 5,10-Methenyltetrahydrofolate + H2O <=> 10-Formyltetrahydrofolate + H+ (R01655, EC 3.5.4.9). Catalysed by methylenetetrahydrofolate dehydrogenase (NADP+) / methenyltetrahydrofolate cyclohydrolase: folD (DJ40_1261).
  5,10-Methenyltetrahydrofolate => 5,10-Methylenetetrahydrofolate. 5,10-Methylenetetrahydrofolate + NADP+ <=> 5,10-Methenyltetrahydrofolate + NADPH (R01220, EC 1.5.1.5). Catalysed by methylenetetrahydrofolate dehydrogenase (NADP+) / methenyltetrahydrofolate cyclohydrolase: folD.
  5,10-Methylenetetrahydrofolate => 5-Methyltetrahydrofolate. 5-Methyltetrahydrofolate + NAD+ <=> 5,10-Methylenetetrahydrofolate + NADH + H+ (R07168, EC 1.5.1.54). Catalysed by methylenetetrahydrofolate reductase (NADH): DJ40_2063, metF (DJ40_2317).
  3-Oxopropanoate => Acetyl-CoA. 3-Oxopropanoate + CoA + NAD+ <=> Acetyl-CoA + CO2 + NADH + H+ (R00705, EC 1.2.1.18, 1.2.1.27). Catalysed by malonate-semialdehyde dehydrogenase (acetylating) / methylmalonate-semialdehyde dehydrogenase: mmsA (DJ40_1202).
  3-Oxopropanoate => Acetyl-CoA. 3-Oxopropanoate + CoA + NADP+ <=> Acetyl-CoA + CO2 + NADPH + H+ (R00706, EC 1.2.1.18). Catalysed by malonate-semialdehyde dehydrogenase (acetylating) / methylmalonate-semialdehyde dehydrogenase: mmsA.
  2-Dehydro-3-deoxy-D-gluconate => 2-Dehydro-3-deoxy-6-phospho-D-gluconate. ATP + 2-Dehydro-3-deoxy-D-gluconate <=> ADP + 2-Dehydro-3-deoxy-6-phospho-D-gluconate (R01541, EC 2.7.1.45). Catalysed by 2-dehydro-3-deoxygluconokinase: DJ40_2564.
  Oxaloacetate => Phosphoenolpyruvate. ATP + Oxaloacetate <=> ADP + Phosphoenolpyruvate + CO2 (R00341, EC 4.1.1.49). Catalysed by phosphoenolpyruvate carboxykinase (ATP): pckA (DJ40_2633).
  (S)-Malate <=> Pyruvate + CO2. (S)-Malate + NADP+ <=> Pyruvate + CO2 + NADPH + H+ (R00216, EC 1.1.1.40). Catalysed by malate dehydrogenase (oxaloacetate-decarboxylating)(NADP+): maeB (DJ40_3785).
  D-Ribose 5-phosphate <=> 5-Phospho-alpha-D-ribose 1-diphosphate. ATP + D-Ribose 5-phosphate <=> AMP + 5-Phospho-alpha-D-ribose 1-diphosphate (R01049, EC 2.7.6.1). Catalysed by ribose-phosphate pyrophosphokinase: prs (DJ40_310).
  (Z)-But-2-ene-1,2,3-tricarboxylate <=> (2S,3R)-3-Hydroxybutane-1,2,3-tricarboxylate. (2S,3R)-3-Hydroxybutane-1,2,3-tricarboxylate <=> (Z)-But-2-ene-1,2,3-tricarboxylate + H2O (R04425, EC 4.2.1.99). Catalysed by aconitate hydratase 2 / 2-methylisocitrate dehydratase: acnB; aconitate hydratase A / 2-methylisocitrate dehydratase: acnA.
  Crotonoyl-CoA => Butanoyl-CoA. Butanoyl-CoA + NAD+ <=> Crotonoyl-CoA + NADH + H+ (R01171, EC 1.3.1.44). Catalysed by enoyl-[acyl-carrier protein] reductase / trans-2-enoyl-CoA reductase (NAD+): DJ40_2454.
  2-Oxoglutarate => Succinyl-CoA. 2-Oxoglutarate + CoA + NAD+ <=> Succinyl-CoA + CO2 + NADH + H+ (R08549, EC 1.2.1.105). Catalysed by 2-oxoglutarate dehydrogenase E1 component: sucA; dihydrolipoyl dehydrogenase: lpdA, DJ40_2305; 2-oxoglutarate dehydrogenase E2 component (dihydrolipoamide succinyltransferase): sucB.
  alpha-D-Glucose 6-phosphate <=> beta-D-Fructose 6-phosphate (R02740, EC 5.3.1.9). Catalysed by glucose-6-phosphate isomerase: pgi.
  L-Serine => Ammonia + Pyruvate. L-Serine <=> Pyruvate + Ammonia (R00220, EC 4.3.1.17, 4.3.1.19). Catalysed by L-serine dehydratase: DJ40_576; threonine dehydratase: ilvA (DJ40_2278), DJ40_2468.
  Formate => CO2. Formate + NAD+ <=> H+ + CO2 + NADH (R00519, EC 1.17.1.9). Catalysed by formate dehydrogenase major subunit: DJ40_2498, DJ40_2499; formate dehydrogenase iron-sulfur subunit: fdxH (DJ40_2500); formate dehydrogenase subunit gamma: DJ40_2501.
  D-Gluconic acid => 6-Phospho-D-gluconate. ATP + D-Gluconic acid <=> ADP + 6-Phospho-D-gluconate (R01737, EC 2.7.1.12). Catalysed by gluconokinase: DJ40_2598, DJ40_3971.
  Formaldehyde => Formate. S-Formylglutathione + H2O <=> Formate + Glutathione (R00527, EC 3.1.2.12). Catalysed by S-formylglutathione hydrolase: fghA (DJ40_696).
  Formaldehyde => Formate. S-(Hydroxymethyl)glutathione + NAD+ <=> S-Formylglutathione + NADH + H+ (R06983, EC 1.1.1.284). Catalysed by S-(hydroxymethyl)glutathione dehydrogenase / alcohol dehydrogenase: DJ40_695.
  Formaldehyde => 5,10-Methylenetetrahydromethanopterin. 5,6,7,8-Tetrahydromethanopterin + Formaldehyde <=> 5,10-Methylenetetrahydromethanopterin + H2O (R08058, EC 4.2.1.147). Catalysed by 5,6,7,8-tetrahydromethanopterin hydro-lyase: fae (DJ40_4039).

This pathway is Carbon metabolism - Yersinia pseudotuberculosis ATCC 6904.
KEGG pathway ypq01200
Class: Pathway map

Modules complete in this genome
  Serine biosynthesis, glycerate-3P => serine (M00020)
  Cysteine biosynthesis, serine => cysteine (M00021)
  Citrate cycle, first carbon oxidation, oxaloacetate => 2-oxoglutarate (M00010)
  Citrate cycle, second carbon oxidation, 2-oxoglutarate => oxaloacetate (M00011)
  Glyoxylate cycle (M00012)
  Glycolysis, core module involving three-carbon compounds (M00002)
  Pentose phosphate pathway (Pentose phosphate cycle) (M00004)
  PRPP biosynthesis, ribose-5P => PRPP (M00005)
  Pentose phosphate pathway, oxidative phase, glucose-6P => ribulose-5P (M00006)
  Glycolysis (Embden-Meyerhof pathway), glucose => pyruvate (M00001)
  Pentose phosphate pathway, non-oxidative phase, fructose-6P => ribose-5P (M00007)
  Entner-Doudoroff pathway, glucose-6P => glyceraldehyde-3P + pyruvate (M00008)
  Citrate cycle (TCA cycle, Krebs cycle) (M00009)
  Glycine cleavage system (M00621)
  Phosphate acetyltransferase-acetate kinase pathway, acetyl-CoA => acetate (M00579)
  CAM (Crassulacean acid metabolism), dark (M00168)
  Pyruvate oxidation, pyruvate => acetyl-CoA (M00307)
